One subsystem of Path2Models BMID000000142431, a genome-scale metabolic model of Mycoplasma gallisepticum NC95_13295-2-2P: 3 reactions and 1 gene.
The model assigns no subsystems; reactions are grouped by the KEGG pathway of their KEGG reaction, so a group may be only a fragment of its pathway. Arrows are two-way because the pipeline did not curate directions.

reaction | equation | compartment | EC | gene rule | PMID
L-aspartate:ammonia ligase (AMP-forming) | H(+) + diphosphate(3-) + AMP + L-asparagine zwitterion <-> NH4(+) + ATP + L-aspartate(1-) | intracellular | 6.3.1.1, 6.3.5.4 | HFMG95NCA_4772 | -
L-Asparagine amidohydrolase | NH4(+) + L-aspartate(1-) <-> L-asparagine zwitterion + H2O | intracellular | 3.5.1.1, 3.5.1.38, 3.5.5.4 | HFMG95NCA_4772 | -
L-aspartate:L-glutamine amido-ligase (AMP-forming) | H2O + ATP + L-glutamine zwitterion + L-aspartate(1-) <-> H(+) + diphosphate(3-) + AMP + L-asparagine zwitterion + L-glutamate | intracellular | 6.3.5.4 | HFMG95NCA_4772 | -

Subsystem: Alanine, aspartate and glutamate metabolism